Fatty acid biosynthesis in an organism or community that the file does not name
Subsystem of bin69.mdl (vicru93/Community-scale-metabolic-modelling-in-AD), a genome-scale metabolic model of an organism or community that the file does not name. It holds 35 reactions and 34 genes.
The model file names no subsystems; reactions are grouped by the subsystem or pathway that their identifiers have in BiGG, VMH, KEGG or MetaCyc, so a group may be only a fragment of its pathway.

reaction | equation | compartment | EC | gene rule | PMID
rxn05334_c0: (3R)-3-Hydroxybutanoyl-[acyl-carrier-protein] hydro-lyase | (R)-3-Hydroxyoctanoyl-[acyl-carrier protein] <-> H2O + (2E)-Octenoyl-[acp] | cytosol | 2.3.1.86, 4.2.1.58, 4.2.1.61, 4.2.1.59, 2.3.1.85 | bin69.fa_assembly.RAST.CDS.25_mRNA and bin69.fa_assembly.RAST.CDS.25 | -
rxn05325_c0: Octanoyl-[acyl-carrier protein]:malonyl-CoA C-acyltransferase(decarboxylating, oxoacyl- and enoyl-reducing) | NADH + H+ + (2E)-Octenoyl-[acp] -> NAD + Octanoyl-ACP | cytosol | 1.3.1.9, 2.3.1.86 | bin69.fa_assembly.RAST.CDS.24 | -
rxn05343_c0: Octanoyl-[acyl-carrier protein]:malonyl-[acyl-carrier-protein] C-acyltransferase (decarboxylating) | Octanoyl-ACP + Malonyl-acyl-carrierprotein- -> CO2 + 3-oxodecanoyl-acp + ACP | cytosol | 2.3.1.86, 2.3.1.179, 2.3.1.41, 2.3.1.180, 2.3.1.85 | (bin69.fa_assembly.RAST.CDS.29_mRNA and bin69.fa_assembly.RAST.CDS.29) or (bin69.fa_assembly.RAST.CDS.26 and bin69.fa_assembly.RAST.CDS.26_mRNA) | -
rxn05338_c0: (3R)-3-Hydroxydecanoyl-[acyl-carrier-protein]:NADP+ oxidoreductase | NADP + (R)-3-Hydroxydecanoyl-[acyl-carrier protein] <-> NADPH + H+ + 3-oxodecanoyl-acp | cytosol | 1.1.1.100, 2.3.1.86, 2.3.1.85 | bin69.fa_assembly.RAST.CDS.27 | -
rxn05458_c0: [Acyl-carrier-protein] acetyltransferase | CoA + H+ + hexadecanoyl-acp <-> Palmitoyl-CoA + ACP | cytosol | - | bin69.fa_assembly.RAST.CDS.28_mRNA and bin69.fa_assembly.RAST.CDS.28 | -
rxn05465_c0: Malonyl-CoA:[acyl-carrier-protein] S-malonyltransferase | H+ + Malonyl-CoA + ACP <-> CoA + Malonyl-acyl-carrierprotein- | cytosol | 2.3.1.39, 2.3.1.86, 2.3.1.85 | bin69.fa_assembly.RAST.CDS.28_mRNA and bin69.fa_assembly.RAST.CDS.28 | -
rxn05346_c0: butyryl-[acyl-carrier protein]:malonyl-[acyl-carrier-protein] C-acyltransferase (decarboxylating) | Butyryl-ACP + Malonyl-acyl-carrierprotein- -> CO2 + 3-Oxohexanoyl-[acp] + ACP | cytosol | 2.3.1.86, 2.3.1.179, 2.3.1.41, 2.3.1.180, 2.3.1.85 | (bin69.fa_assembly.RAST.CDS.29_mRNA and bin69.fa_assembly.RAST.CDS.29) or (bin69.fa_assembly.RAST.CDS.26 and bin69.fa_assembly.RAST.CDS.26_mRNA) | -
rxn05337_c0: (3R)-3-Hydroxyhexanoyl-[acyl-carrier-protein]:NADP+ oxidoreductase | NADP + D-3-Hydroxyhexanoyl-[acp] <-> NADPH + 3-Oxohexanoyl-[acp] | cytosol | 1.1.1.100, 2.3.1.86, 2.3.1.85 | bin69.fa_assembly.RAST.CDS.27 | -
rxn05350_c0: hexanoyl-[acyl-carrier protein]:malonyl-[acyl-carrier-protein] C-acyltransferase (decarboxylating) | H+ + Hexanoyl-ACP + Malonyl-acyl-carrierprotein- -> CO2 + 3-oxooctanoyl-acp + ACP | cytosol | 2.3.1.86, 2.3.1.179, 2.3.1.41, 2.3.1.180, 2.3.1.85 | (bin69.fa_assembly.RAST.CDS.29_mRNA and bin69.fa_assembly.RAST.CDS.29) or (bin69.fa_assembly.RAST.CDS.26 and bin69.fa_assembly.RAST.CDS.26_mRNA) | -
rxn05341_c0: (3R)-3-Hydroxyoctanoyl-[acyl-carrier-protein]:NADP+ oxidoreductase | NADP + (R)-3-Hydroxyoctanoyl-[acyl-carrier protein] <-> NADPH + H+ + 3-oxooctanoyl-acp | cytosol | 1.1.1.100, 2.3.1.86, 2.3.1.85 | bin69.fa_assembly.RAST.CDS.27 | -
rxn08766_c0: FabH | Acetyl-CoA + Malonyl-acyl-carrierprotein- -> CoA + CO2 + Acetoacetyl-ACP | cytosol | 2.3.1.180 | bin69.fa_assembly.RAST.CDS.29 | -
rxn05339_c0: (3R)-3-Hydroxybutanoyl-[acyl-carrier protein]:NADP+ oxidoreductase | NADP + (R)-3-Hydroxybutanoyl-[acyl-carrier protein] <-> NADPH + Acetoacetyl-ACP | cytosol | 1.1.1.100, 2.3.1.86, 2.3.1.85 | bin69.fa_assembly.RAST.CDS.27 | -
rxn05348_c0: Decanoyl-[acyl-carrier protein]:malonyl-[acyl-carrier-protein] C-acyltransferase (decarboxylating) | Decanoyl-ACP + Malonyl-acyl-carrierprotein- -> CO2 + 3-oxododecanoyl-acp + ACP | cytosol | 2.3.1.86, 2.3.1.179, 2.3.1.41, 2.3.1.180, 2.3.1.85 | (bin69.fa_assembly.RAST.CDS.29_mRNA and bin69.fa_assembly.RAST.CDS.29) or (bin69.fa_assembly.RAST.CDS.26 and bin69.fa_assembly.RAST.CDS.26_mRNA) | -
rxn05340_c0: (3R)-3-Hydroxydodecanoyl-[acyl-carrier-protein]:NADP+ oxidoreductase | NADP + D-3-Hydroxydodecanoyl-[acp] <-> NADPH + 3-oxododecanoyl-acp | cytosol | 1.1.1.100, 2.3.1.86, 2.3.1.85 | bin69.fa_assembly.RAST.CDS.27 | -
rxn05345_c0: dodecanoyl-[acyl-carrier-protein]:malonyl-[acyl-carrier-protein] C-acyltransferase (decarboxylating) | Dodecanoyl-ACP + Malonyl-acyl-carrierprotein- -> CO2 + 3-oxotetradecanoyl-acp + ACP | cytosol | 2.3.1.86, 2.3.1.179, 2.3.1.41, 2.3.1.180, 2.3.1.85 | (bin69.fa_assembly.RAST.CDS.29_mRNA and bin69.fa_assembly.RAST.CDS.29) or (bin69.fa_assembly.RAST.CDS.26 and bin69.fa_assembly.RAST.CDS.26_mRNA) | -
rxn05342_c0: (3R)-3-Hydroxytetradecanoyl-[acyl-carrier-protein]:NADP+ oxidoreductase | NADP + HMA <-> NADPH + 3-oxotetradecanoyl-acp | cytosol | 1.1.1.100, 2.3.1.86, 2.3.1.85 | bin69.fa_assembly.RAST.CDS.27 | -
rxn05347_c0: Acyl-[acyl-carrier-protein]:malonyl-[acyl-carrier-protein] C-acyltransferase (decarboxylating) | Malonyl-acyl-carrierprotein- + Acetyl-ACP -> CO2 + Acetoacetyl-ACP + ACP | cytosol | 2.3.1.86, 2.3.1.179, 2.3.1.41, 2.3.1.180, 2.3.1.85 | (bin69.fa_assembly.RAST.CDS.29_mRNA and bin69.fa_assembly.RAST.CDS.29) or (bin69.fa_assembly.RAST.CDS.26 and bin69.fa_assembly.RAST.CDS.26_mRNA) | -
rxn05344_c0: Tetradecanoyl-[acyl-carrier protein]:malonyl-[acyl-carrier-protein] C-acyltransferase (decarboxylating) | Myristoyl-ACP + Malonyl-acyl-carrierprotein- -> CO2 + 3-oxohexadecanoyl-acp + ACP | cytosol | 2.3.1.86, 2.3.1.179, 2.3.1.41, 2.3.1.180, 2.3.1.85 | (bin69.fa_assembly.RAST.CDS.29_mRNA and bin69.fa_assembly.RAST.CDS.29) or (bin69.fa_assembly.RAST.CDS.26 and bin69.fa_assembly.RAST.CDS.26_mRNA) | -
rxn05336_c0: (3R)-3-Hydroxypalmitoyl-[acyl-carrier-protein]:NADP+ oxidoreductase | NADP + R-3-hydroxypalmitoyl-acyl-carrierprotein- <-> NADPH + 3-oxohexadecanoyl-acp | cytosol | 1.1.1.100, 2.3.1.86, 2.3.1.85 | bin69.fa_assembly.RAST.CDS.27 | -
rxn06672_c0: biotin-carboxyl-carrier-protein:carbon-dioxide ligase (ADP-forming) | ATP + H2CO3 + Holo-[carboxylase] -> ADP + Phosphate + H+ + Carboxybiotin-carboxyl-carrier protein | cytosol | 6.3.4.14 | bin69.fa_assembly.RAST.CDS.23_mRNA and bin69.fa_assembly.RAST.CDS.22_mRNA and bin69.fa_assembly.RAST.CDS.326 and bin69.fa_assembly.RAST.CDS.677 and bin69.fa_assembly.RAST.CDS.23 and bin69.fa_assembly.RAST.CDS.22 | -
rxn05329_c0: (3R)-3-Hydroxybutanoyl-[acyl-carrier-protein] hydro-lyase | (R)-3-Hydroxybutanoyl-[acyl-carrier protein] <-> H2O + But-2-enoyl-[acyl-carrier protein] | cytosol | 4.2.1.58 | bin69.fa_assembly.RAST.CDS.25_mRNA and bin69.fa_assembly.RAST.CDS.25 | -
rxn05322_c0: Butyryl-[acyl-carrier protein]:malonyl-CoA C-acyltransferase(decarboxylating, oxoacyl- and enoyl-reducing) | NADH + 2 H+ + But-2-enoyl-[acyl-carrier protein] -> NAD + Butyryl-ACP | cytosol | 1.3.1.9, 2.3.1.86 | bin69.fa_assembly.RAST.CDS.24 | -
rxn05335_c0: (3R)-3-Hydroxypalmitoyl-[acyl-carrier-protein] hydro-lyase | HMA <-> H2O + (2E)-Tetradecenoyl-[acp] | cytosol | 4.2.1.59, 2.3.1.86, 4.2.1.61, 2.3.1.85 | bin69.fa_assembly.RAST.CDS.25_mRNA and bin69.fa_assembly.RAST.CDS.25 | -
rxn05323_c0: Tetradecanoyl-[acyl-carrier protein]:malonyl-CoA C-acyltransferase(decarboxylating, oxoacyl- and enoyl-reducing) | NADH + 2 H+ + (2E)-Tetradecenoyl-[acp] -> NAD + Myristoyl-ACP | cytosol | 1.3.1.9, 2.3.1.86 | bin69.fa_assembly.RAST.CDS.24 | -
rxn09450_c0: fatty-acid--CoA ligase (hexadecenoate), peroxisomal | ATP + CoA + hexadecenoate -> PPi + AMP + Hexadecenoyl-CoA | cytosol | - | bin69.fa_assembly.RAST.CDS.499_mRNA and bin69.fa_assembly.RAST.CDS.2013 and bin69.fa_assembly.RAST.CDS.1135_mRNA and bin69.fa_assembly.RAST.CDS.499 and bin69.fa_assembly.RAST.CDS.322_mRNA and bin69.fa_assembly.RAST.CDS.1599 and bin69.fa_assembly.RAST.CDS.2058 and bin69.fa_assembly.RAST.CDS.2058_mRNA and bin69.fa_assembly.RAST.CDS.1135 and bin69.fa_assembly.RAST.CDS.322 and bin69.fa_assembly.RAST.CDS.1353 and bin69.fa_assembly.RAST.CDS.2013_mRNA and bin69.fa_assembly.RAST.CDS.1599_mRNA and bin69.fa_assembly.RAST.CDS.1353_mRNA | -
rxn05330_c0: (3R)-3-Hydroxybutanoyl-[acyl-carrier-protein] hydro-lyase | D-3-Hydroxyhexanoyl-[acp] <-> H2O + (2E)-Hexenoyl-[acp] | cytosol | 4.2.1.58, 2.3.1.86, 4.2.1.59, 2.3.1.85 | bin69.fa_assembly.RAST.CDS.25_mRNA and bin69.fa_assembly.RAST.CDS.25 | -
rxn05326_c0: Hexanoyl-[acyl-carrier protein]:malonyl-CoA C-acyltransferase(decarboxylating, oxoacyl- and enoyl-reducing) | NADH + H+ + (2E)-Hexenoyl-[acp] -> NAD + Hexanoyl-ACP | cytosol | 1.3.1.9, 2.3.1.86 | bin69.fa_assembly.RAST.CDS.24 | -
rxn00947_c0: Palmitate:CoA ligase (AMP-forming) | ATP + CoA + Palmitate -> PPi + AMP + H+ + Palmitoyl-CoA | cytosol | 6.2.1.3 | bin69.fa_assembly.RAST.CDS.499_mRNA and bin69.fa_assembly.RAST.CDS.2013 and bin69.fa_assembly.RAST.CDS.1135_mRNA and bin69.fa_assembly.RAST.CDS.499 and bin69.fa_assembly.RAST.CDS.322_mRNA and bin69.fa_assembly.RAST.CDS.1599 and bin69.fa_assembly.RAST.CDS.2058 and bin69.fa_assembly.RAST.CDS.2058_mRNA and bin69.fa_assembly.RAST.CDS.1135 and bin69.fa_assembly.RAST.CDS.322 and bin69.fa_assembly.RAST.CDS.1353 and bin69.fa_assembly.RAST.CDS.2013_mRNA and bin69.fa_assembly.RAST.CDS.1599_mRNA and bin69.fa_assembly.RAST.CDS.1353_mRNA | -
rxn05331_c0: (3R)-3-Hydroxybutanoyl-[acyl-carrier-protein] hydro-lyase | D-3-Hydroxydodecanoyl-[acp] <-> H2O + (2E)-Dodecenoyl-[acp] | cytosol | 2.3.1.86, 4.2.1.58, 4.2.1.61, 4.2.1.60, 4.2.1.59, 2.3.1.85 | bin69.fa_assembly.RAST.CDS.25_mRNA and bin69.fa_assembly.RAST.CDS.25 | -
rxn05324_c0: Dodecanoyl-[acyl-carrier protein]:malonyl-CoA C-acyltransferase(decarboxylating, oxoacyl- and enoyl-reducing) | NADH + 2 H+ + (2E)-Dodecenoyl-[acp] -> NAD + Dodecanoyl-ACP | cytosol | 1.3.1.9, 2.3.1.86 | bin69.fa_assembly.RAST.CDS.24 | -
rxn00533_c0: Acetyl-CoA:carbon-dioxide ligase (ADP-forming) | ATP + Acetyl-CoA + H2CO3 -> ADP + Phosphate + H+ + Malonyl-CoA | cytosol | 6.4.1.2 | (bin69.fa_assembly.RAST.CDS.20_mRNA and bin69.fa_assembly.RAST.CDS.20) or (bin69.fa_assembly.RAST.CDS.21_mRNA and bin69.fa_assembly.RAST.CDS.21) | -
rxn05332_c0: (3R)-3-Hydroxypalmitoyl-[acyl-carrier-protein] hydro-lyase | R-3-hydroxypalmitoyl-acyl-carrierprotein- <-> H2O + (2E)-Hexadecenoyl-[acp] | cytosol | 2.3.1.86, 4.2.1.61, 2.3.1.85 | bin69.fa_assembly.RAST.CDS.25_mRNA and bin69.fa_assembly.RAST.CDS.25 | -
rxn05328_c0: Hexadecanoyl-[acyl-carrier protein]:malonyl-CoA C-acyltransferase(decarboxylating, oxoacyl- and enoyl-reducing) | NADH + H+ + (2E)-Hexadecenoyl-[acp] -> NAD + hexadecanoyl-acp | cytosol | 1.3.1.9, 2.3.1.86 | bin69.fa_assembly.RAST.CDS.24 | -
rxn05333_c0: (3R)-3-Hydroxybutanoyl-[acyl-carrier-protein] hydro-lyase | (R)-3-Hydroxydecanoyl-[acyl-carrier protein] <-> H2O + H+ + (2E)-Decenoyl-[acp] | cytosol | 2.3.1.86, 4.2.1.58, 4.2.1.61, 4.2.1.60, 2.3.1.85 | bin69.fa_assembly.RAST.CDS.25_mRNA and bin69.fa_assembly.RAST.CDS.25 | -
rxn05327_c0: Decanoyl-[acyl-carrier protein]:malonyl-CoA C-acyltransferase(decarboxylating, oxoacyl- and enoyl-reducing) | NADH + 2 H+ + (2E)-Decenoyl-[acp] -> NAD + Decanoyl-ACP | cytosol | 1.3.1.9, 2.3.1.86 | bin69.fa_assembly.RAST.CDS.24 | -